Path2Models BMID000000141427: genome-scale metabolic model of Chlorobium tepidum (strain ATCC 49652 / DSM 12025 / TLS)
Generated automatically from KEGG and MetaCyc with the SuBliMinaL Toolbox for the Path2Models project (PMID 24180668). The file also holds 1571 placeholder transport steps without genes, one for each metabolite, which are not listed.

The model has 1537 reactions, 3079 metabolites and 1034 genes. Metabolites by compartment: intracellular 1523, extracellular 1523, biomass 33.
The model assigns no subsystems; reactions are grouped by the KEGG pathway of their KEGG reaction, so a group may be only a fragment of its pathway. Arrows are two-way because the pipeline did not curate directions.

Subsystems (reactions, genes):
- Reactions with no subsystem: 654, 337
- Purine metabolism: 79, 71
- Porphyrin and chlorophyll metabolism: 65, 84
- Pyrimidine metabolism: 53, 57
- Fatty acid biosynthesis: 43, 14
- Glycolysis / Gluconeogenesis: 42, 46
- Pyruvate metabolism: 39, 48
- Arginine and proline metabolism: 34, 46
- Carotenoid biosynthesis: 30, 12
- Phenylalanine, tyrosine and tryptophan biosynthesis: 29, 41
- Amino sugar and nucleotide sugar metabolism: 28, 33
- Citrate cycle (TCA cycle): 26, 32
- Aminoacyl-tRNA biosynthesis: 25, 45
- Carbon fixation in photosynthetic organisms: 24, 39
- Glycine, serine and threonine metabolism: 24, 33
- Carbon fixation pathways in prokaryotes: 24, 45
- Alanine, aspartate and glutamate metabolism: 24, 41
- Cysteine and methionine metabolism: 24, 32
- Valine, leucine and isoleucine biosynthesis: 24, 18
- One carbon pool by folate: 22, 21
- Methane metabolism: 21, 36
- Folate biosynthesis: 21, 20
- Pantothenate and CoA biosynthesis: 20, 27
- Pentose phosphate pathway: 18, 32
- Terpenoid backbone biosynthesis: 18, 21
- Lipopolysaccharide biosynthesis: 17, 22
- Fructose and mannose metabolism: 16, 24
- Lysine biosynthesis: 16, 21
- Biotin metabolism: 16, 15
- Nicotinate and nicotinamide metabolism: 15, 13
- Glyoxylate and dicarboxylate metabolism: 14, 25
- Ubiquinone and other terpenoid-quinone biosynthesis: 14, 16
- Peptidoglycan biosynthesis: 14, 19
- Glycerophospholipid metabolism: 13, 22
- Valine, leucine and isoleucine degradation: 12, 8
- Histidine metabolism: 11, 18
- Riboflavin metabolism: 11, 11
- Starch and sucrose metabolism: 10, 13
- Butanoate metabolism: 10, 16
- Nitrogen metabolism: 10, 20
- Thiamine metabolism: 10, 12
- Steroid degradation: 10, 2
- Galactose metabolism: 9, 7
- Propanoate metabolism: 9, 13
- Sulfur metabolism: 8, 14
- Tyrosine metabolism: 8, 9
- Vitamin B6 metabolism: 8, 5
- Phenylalanine metabolism: 7, 12
- Streptomycin biosynthesis: 7, 13
- Chloroalkane and chloroalkene degradation: 7, 6
- D-Glutamine and D-glutamate metabolism: 6, 20
- Selenocompound metabolism: 6, 6
- Inositol phosphate metabolism: 5, 4
- Glutathione metabolism: 5, 7
- Biosynthesis of unsaturated fatty acids: 5, 5
- C5-Branched dibasic acid metabolism: 5, 9
- Glycerolipid metabolism: 5, 9
- Taurine and hypotaurine metabolism: 4, 12
- beta-Alanine metabolism: 4, 5
- Polyketide sugar unit biosynthesis: 4, 10
- Lipoic acid metabolism: 4, 3
- Benzoate degradation: 4, 3
- Pentose and glucuronate interconversions: 3, 6
- Ascorbate and aldarate metabolism: 3, 4
- Fatty acid degradation: 3, 11
- Glucosinolate biosynthesis: 3, 2
- Tryptophan metabolism: 3, 1
- Retinol metabolism: 3, 2
- Steroid hormone biosynthesis: 3, 2
- Xylene degradation: 3, 2
- Novobiocin biosynthesis: 2, 5
- Isoquinoline alkaloid biosynthesis: 2, 3
- Tropane, piperidine and pyridine alkaloid biosynthesis: 2, 6
- Phosphonate and phosphinate metabolism: 2, 2
- D-Alanine metabolism: 2, 4
- Naphthalene degradation: 2, 1
- Nitrotoluene degradation: 2, 4
- Toluene degradation: 2, 2
- Dioxin degradation: 2, 2
- Biosynthesis of siderophore group nonribosomal peptides: 1, 2
- Cyanoamino acid metabolism: 1, 3
- Benzoxazinoid biosynthesis: 1, 4
- Butirosin and neomycin biosynthesis: 1, 1
- Biosynthesis of vancomycin group antibiotics: 1, 2
- Tetracycline biosynthesis: 1, 4
- Aflatoxin biosynthesis: 1, 4
- Fatty acid elongation: 1, 2
- Zeatin biosynthesis: 1, 1
- N-Glycan biosynthesis: 1, 1
- Biosynthesis of ansamycins: 1, 3
- Limonene and pinene degradation: 1, 1
- Bisphenol degradation: 1, 1
- Aminobenzoate degradation: 1, 1
- Styrene degradation: 1, 1
- Linoleic acid metabolism: 1, 1
- Primary bile acid biosynthesis: 1, 0
- Brassinosteroid biosynthesis: 1, 2

Biomass reaction BIOMASS_REACTION: glycine + L-tyrosine zwitterion + L-aspartate(1-) + L-lysinium(1+) + L-threonine zwitterion + L-isoleucine zwitterion + L-leucine zwitterion + L-valine zwitterion + L-argininium(1+) + L-asparagine zwitterion + glutamate(1-) + L-glutamine zwitterion + L-proline + L-histidine zwitterion + L-alanine zwitterion + L-serine + L-cysteine zwitterion + L-methionine zwitterion + L-phenylalanine + L-tryptophan zwitterion + AMP + GMP(3-) + CMP + UMP(2-) + dAMP + dGMP(2-) + dCMP(2-) + dTMP + glycogen + ATP => ADP + phosphate + biomass